One subsystem of P3_A11 (Mvgnu/glyclact), a genome-scale metabolic model of an organism or community that the file does not name: 4 reactions and 2 genes.
The model file names no subsystems; reactions are grouped by the subsystem or pathway that their identifiers have in BiGG, VMH, KEGG or MetaCyc, so a group may be only a fragment of its pathway.

reaction | equation | compartment | EC | gene rule | PMID
CTP synthase  NH3 | ATP + Ammonium + UTP => ADP + CTP + 2 H+ + Phosphate | cytosol | 6.3.4.2 | BMIGEFGA_01610 | -
Deoxyuridine phosphorylase | Deoxyuridine + Phosphate <=> 2-Deoxy-D-ribose 1-phosphate + Uracil | cytosol | - | - | -
Purine-nucleoside phosphorylase (Deoxyguanosine) | Deoxyguanosine + Phosphate <=> 2-Deoxy-D-ribose 1-phosphate + Guanine | cytosol | - | - | -
5-Methylcytosine aminohydrolase | 5-Methylcytosine + H2O + H+ => Ammonium + Thymine | cytosol | 3.5.4.1 | BMIGEFGA_03569 | -

Subsystem: Nucleotide Metabolism